One subsystem of SRR22360833_bin.12 (ParkinsonLab/Chicken_microbiome), a genome-scale metabolic model of an organism or community that the file does not name: 17 reactions and 2 genes.

1. Ethanol:NAD+ oxidoreductase, EC 1.1.1.1
   NAD + Ethanol <=> H+ + NADH + Acetaldehyde  (cytosol)
   Genes: k141_72494_15860_14844
   KEGG R00754; MetaNetX MNXR95725

2. Glycerol:NAD+ oxidoreductase, EC 1.1.1.21, 1.1.1.139
   NAD + Glycerol <=> H+ + NADH + D-Glyceraldehyde  (cytosol)
   Genes: k141_166731_14688_15521 or k141_72494_15860_14844
   KEGG R01036; MetaNetX MNXR95709

3. Retinol:NAD+ oxidoreductase, EC 1.1.1.1
   NAD + Retinol <=> H+ + NADH + Retinal  (cytosol)
   Genes: k141_72494_15860_14844
   KEGG R02124; MetaNetX MNXR103439

4. Propane-1,3-diol:NAD+ 1-oxidoreductase, EC 1.1.1.1
   H+ + NADH + Propanal <=> NAD + Optal  (cytosol)
   Genes: k141_72494_15860_14844
   KEGG R02377; MetaNetX MNXR95727

5. Phenylethylalcohol:NAD+ oxidoreductase, EC 1.1.1.1
   NAD + 2-phenylethanol <=> H+ + NADH + alpha-Tolualdehyde  (cytosol)
   Genes: k141_72494_15860_14844
   KEGG R02611; MetaNetX MNXR95722

6. 4-Hydroxyphenylethanol:NAD+ oxidoreductase, EC 1.1.1.1
   NAD + Tyrosol <=> H+ + NADH + 4-Hydroxyphenylacetaldehyde  (cytosol)
   Genes: k141_72494_15860_14844
   KEGG R04304; MetaNetX MNXR108795

7. rxn03282, EC 1.1.1.1
   NAD + 5beta-Cholestane-3alpha,7alpha,26-triol <=> H+ + NADH + 3alpha,7alpha-Dihydroxy-5beta-cholestan-26-al  (cytosol)
   Genes: k141_72494_15860_14844
   KEGG R04805; MetaNetX MNXR109129

8. 3,4-Dihydroxyphenylethyleneglycol:NAD+ oxidoreductase, EC 1.1.1.1
   NAD + 3,4-Dihydroxyphenylethyleneglycol <=> H+ + NADH + 3,4-Dihydroxymandelaldehyde  (cytosol)
   Genes: k141_72494_15860_14844
   KEGG R04880; MetaNetX MNXR94833

9. 3-Methylbutanol:NAD(P) oxidoreductase, EC 1.1.1.1
   NAD + Isoamyl alcohol <=> H+ + NADH + 3-Methylbutanal  (cytosol)
   Genes: k141_72494_15860_14844
   MetaNetX MNXR95720

10. 1-hydroxymethylnaphthalene:NAD+ oxidoreductase, EC 1.1.1.1
   NAD + 1-Naphthalenemethanol <=> H+ + NADH + 1-Naphthaldehyde  (cytosol)
   Genes: k141_72494_15860_14844
   KEGG R06917; MetaNetX MNXR110642

11. (2-naphthyl)methanol:NAD+ oxidoreductase, EC 1.1.1.1
   NAD + (2-Naphthyl)methanol <=> H+ + NADH + 2-Naphthaldehyde  (cytosol)
   Genes: k141_72494_15860_14844
   KEGG R06927; MetaNetX MNXR110652

12. Trichloroethanol:NAD+ oxidoreductase, EC 1.1.1.1
   H+ + NADH + Chloral hydrate => H2O + NAD + Trichloroethanol  (cytosol)
   Genes: k141_72494_15860_14844
   KEGG R07105; MetaNetX MNXR110813

13. alcophosphamide:NAD+ oxidoreductase, EC 1.1.1.1
   H+ + NADH + Aldophosphamide <=> NAD + Alcophosphamide  (cytosol)
   Genes: k141_72494_15860_14844
   KEGG R08281; MetaNetX MNXR111836

14. 2-phenyl-1,3-propanediol monocarbamate:NAD+ oxidoreductase, EC 1.1.1.1
   NAD + 2-Phenyl-1,3-propanediol monocarbamate <=> H+ + NADH + 3-Carbamoyl-2-phenylpropionaldehyde  (cytosol)
   Genes: k141_72494_15860_14844
   KEGG R08306; MetaNetX MNXR111858

15. 4-hydroxy-5-phenyltetrahydro-1,3-oxazin-2-one:NAD+ oxidoreductase, EC 1.1.1.1
   NAD + 4-Hydroxy-5-phenyltetrahydro-1,3-oxazin-2-one <=> H+ + NADH + 5-Phenyl-1,3-oxazinane-2,4-dione  (cytosol)
   Genes: k141_72494_15860_14844
   KEGG R08310; MetaNetX MNXR111862

16. trans-3-Chloro-2-propene-1-ol:NAD+ oxidoreductase, EC 1.1.1.1
   NAD + trans-3-Chloro-2-propene-1-ol <=> H+ + NADH + 3-Chloroallyl aldehyde  (cytosol)
   Genes: k141_72494_15860_14844
   KEGG R05233; MetaNetX MNXR109409

17. cis-3-Chloro-2-propene-1-ol:NAD+ oxidoreductase, EC 1.1.1.1
   NAD + cis-3-Chloro-2-propene-1-ol <=> H+ + NADH + cis-3-Chloroallyl aldehyde  (cytosol)
   Genes: k141_72494_15860_14844
   KEGG R05234; MetaNetX MNXR109410

Genes: k141_72494_15860_14844, k141_166731_14688_15521

Subsystem: pyruvate fermentation to ethanol II